ModelinRefCondition_25dhpp (SystemsBioinformatics/cbmpy): Reactions with no subsystem
Organism: an organism or community that the file does not name
47 reactions.

- 0.13211 Digalactosyl-diacylglycerol(n-C16) + 0.009757 Digalactosyl-diacylglycerol(n-C16_1) + 0.00226 Digalactosyl-diacylglycerol(n-C18_0) + 0.002953 Digalactosyl-diacylglycerol(n-C18_1) + 0.002953 Digalactosyl-diacylglycerol(n-C18_1) + 0.033727 Digalactosyl-diacylglycerol(n-C18_2) + 0.073361 Digalactosyl-diacylglycerol(n-C18_3) + 0.000963 Digalactosyl-diacylglycerol(n-C18_3) + 0.00398 Digalactosyl-diacylglycerol(n-C18_4) + 0.192938 1,2-Diacyl-3-beta-D-galactosyl-sn-glycerol (n-C16) + 0.01123 1,2-Diacyl-3-beta-D-galactosyl-sn-glycerol (n-C16_1) + 0.000497 1,2-Diacyl-3-beta-D-galactosyl-sn-glycerol (n-C18_0) + 0.004602 1,2-Diacyl-3-beta-D-galactosyl-sn-glycerol (n-C18_1) + 0.004602 1,2-Diacyl-3-beta-D-galactosyl-sn-glycerol (n-C18_1) + 0.061434 1,2-Diacyl-3-beta-D-galactosyl-sn-glycerol (n-C18_2) + 0.091587 1,2-Diacyl-3-beta-D-galactosyl-sn-glycerol (n-C18_3) + 0.00046 1,2-Diacyl-3-beta-D-galactosyl-sn-glycerol (n-C18_3) + 0.002761 1,2-Diacyl-3-beta-D-galactosyl-sn-glycerol (n-C18_4) + 0.05087 Phosphatidylglycerol (dihexadecanoyl, n-C16_0) + 0.000867 Phosphatidylglycerol (dihexadec-9-enoyl, n-C16_1) + 0.001744 Phosphatidylglycerol (dioctadecanoyl, n-C18_0) + 0.003246 Phosphatidylglycerol (dioctadec-9-enoyl, n-C18_1) + 0.003246 Phosphatidylglycerol (dioctadec-enoyl, n-C18_1) + 0.032967 Phosphatidylglycerol (dioctadec-9-12-dienoyl, n-C18_2) + 6e-06 Phosphatidylglycerol (dioctadec-6-9-12-trienoyl, n-C18_3) + 0.008236 Phosphatidylglycerol (dioctadec-9-12-15-trienoyl, n-C18_3) + 6e-06 Phosphatidylglycerol (dioctadec-6-9-12-15-tetraenoyl, n-C18_4) + 0.151958 Sulfoquinovosyldiacylglycerol (n-C16_0) + 0.017555 Sulfoquinovosyldiacylglycerol (n-C16_1) + 0.003336 Sulfoquinovosyldiacylglycerol (n-C18_0) + 0.01952 Sulfoquinovosyldiacylglycerol (n-C18_1) + 0.01952 Sulfoquinovosyldiacylglycerol (n-C18_1) + 0.051887 Sulfoquinovosyldiacylglycerol (n-C18_2) + 0.001606 Sulfoquinovosyldiacylglycerol (n-C18_3) + 0.002224 Sulfoquinovosyldiacylglycerol (n-C18_3) + 6e-06 Sulfoquinovosyldiacylglycerol (n-C18_4) → Biomass Lipid in the cytosol. BiomassLipid, no gene assigned.
- 4.60008 Biomass Protein [cytosol] + 0.100827 Biomass DNA [cytosol] + 0.530238 Biomass RNA [cytosol] + 0.025228 Biomass Peptidoglycan [periplasm] + 0.025228 Biomass LPS [cytosol] + 0.157195 Biomass Lipid [cytosol] + 0.0684302 Biomass Soluble Pool [cytosol] + 0.232742 Biomass Ion [cytosol] + 0.0109472 Biomass Pigment [cytosol] + 16.8801 ATP [cytosol] + 12.28 H2O [cytosol] → 16.8801 ADP [cytosol] + 16.8801 H+ [cytosol] + 16.8725 Phosphate [cytosol]. BiomassMixo, no gene assigned.
- 4.60008 Biomass Protein [cytosol] + 0.100827 Biomass DNA [cytosol] + 0.530238 Biomass RNA [cytosol] + 0.025228 Biomass Peptidoglycan [periplasm] + 0.025228 Biomass LPS [cytosol] + 0.157195 Biomass Lipid [cytosol] + 0.0684302 Biomass Soluble Pool [cytosol] + 0.232742 Biomass Ion [cytosol] + 0.0109472 Biomass Pigment [cytosol] + 17.7001 ATP [cytosol] + 13.1 H2O [cytosol] → 17.7001 ADP [cytosol] + 17.7001 H+ [cytosol] + 17.6925 Phosphate [cytosol]. BiomassHetero, no gene assigned.
- 4.60008 Biomass Protein [cytosol] + 0.100827 Biomass DNA [cytosol] + 0.530238 Biomass RNA [cytosol] + 0.025228 Biomass Peptidoglycan [periplasm] + 0.025228 Biomass LPS [cytosol] + 0.157195 Biomass Lipid [cytosol] + 0.0684302 Biomass Soluble Pool [cytosol] + 0.232742 Biomass Ion [cytosol] + 0.0109472 Biomass Pigment [cytosol] + 0.21031 Biomass Glycogen [cytosol] + 31.8401 ATP [cytosol] + 27.24 H2O [cytosol] → 31.8401 ADP [cytosol] + 31.8401 H+ [cytosol] + 31.8325 Phosphate [cytosol]. BiomassAuto, no gene assigned.
- Glycogen → Biomass Glycogen in the cytosol. BiomassGlycogen, no gene assigned.
- S-Adenosyl-L-methionine + DNA → H+ + S-Adenosyl-L-homocysteine + DNA 5-methylcytosine in the cytosol. DNA (cytosine-5-)-methyltransferase, no gene assigned.
- H+ + NADH + Hydroxypyruvate → NAD+ + (R)-Glycerate in the cytosol. hydroxypyruvate reductase (NADH), no gene assigned.
- NAD+ + H2O + Acetaldehyde ⇌ 2 H+ + NADH + Acetate in the cytosol. aldehyde dehydrogenase (acetaldehyde, NAD), no gene assigned.
- L-Glutamate + N2-Acetyl-L-ornithine ⇌ N-Acetyl-L-glutamate + Ornithine in the cytosol. ornithine transacetylase reversible, no gene assigned.
- dTDPglucose ⇌ dTDPgalactose in the cytosol. MNXR6118, no gene assigned.
- CTP + D-Glucose 1-phosphate + H+ → CDPglucose + Diphosphate in the cytosol. MNXR33817, no gene assigned.
- H+ + NADPH + (S)-2-Acetolactate → NADP+ + (R)-2,3-Dihydroxy-3-methylbutanoate in the cytosol. acetohydroxy acid isomeroreductase, no gene assigned.
- ATP + Acetyl-CoA + Bicarbonate ⇌ ADP + H+ + Malonyl-CoA + Phosphate in the cytosol. acetyl-CoA carboxylase, reversible reaction, no gene assigned.
- 0.309673 Chlorophyll a + 0.0032588 5-Methyltetrahydrofolate + 0.000782257 Undecaprenyl diphosphate + 0.0985574 Spermidine + 0.0240303 Phylloquinone + 0.00143602 Succinyl-CoA + 0.00326318 5,10-Methylenetetrahydrofolate + 0.0032588 Reduced glutathione + 0.0032588 Heme O + 0.0032588 Heme A + 0.00326362 Protoheme + 0.00326318 FAD + 0.0032588 S-Adenosyl-L-methionine + 0.000652738 NADH + 0.0261098 NAD+ + 0.0048955 NADPH + 0.00163188 NADP+ + 0.00407715 Acetyl-CoA + 0.000456918 Malonyl-CoA + 0.00244775 CoA + 0.00326362 Riboflavin + 0.0032588 Adenosylcobalamin + 0.486189 Putrescine + 0.0032588 10-Formyltetrahydrofolate + 0.00326362 5,6,7,8-Tetrahydrofolate + 0.0032588 chorismate → Biomass Soluble Pool in the cytosol. BiomassSolubleP, no gene assigned.
- 2 Acetyl-CoA → Acetoacetyl-CoA + CoA in the cytosol. B-ketotiolase, no gene assigned.
- ATP + Thiamin monophosphate ⇌ ADP + Thiamine diphosphate in the cytosol. thiamine-phosphate kinase, no gene assigned.
- 5-Guanidino-2-oxopentanoate → 4-Guanidinobutanal + CO2 in the cytosol. MNXR7081, no gene assigned.
- 1-(5-Phosphoribosyl)-5-[(5-phosphoribosylamino)methylideneamino]imidazole-4-carboxamide → 5-[(5-phospho-1-deoxyribulos-1-ylamino)methylideneamino]-1-(5-phosphoribosyl)imidazole-4-carboxamide in the cytosol. 1-(5-phosphoribosyl)-5-[(5-phosphoribosylamino)methylideneamino)imidazole-4-carboxamide isomerase (irreversible), no gene assigned.
- 2 H+ + 2 Reduced ferredoxin + Oxidized thioredoxin → 2 Oxidized ferredoxin + Reduced thioredoxin in the cytosol. ferredoxin_thioredoxin reductase (EC 1.8.7.2), no gene assigned.
- R-Acetoin + NADPH + H+ ⇌ NADP+ + butane-2,3-diol in the cytosol. 23BDD, no gene assigned.
- H+ + NADPH + (S)-2-Aceto-2-hydroxybutanoate → NADP+ + (R)-2,3-Dihydroxy-3-methylpentanoate in the cytosol. ketol-acid reductoisomerase (2-Aceto-2-hydroxybutanoate), no gene assigned.
- 5,10-Methenyltetrahydrofolate + N1-(5-Phospho-D-ribosyl)glycinamide + H2O → 2 H+ + 5,6,7,8-Tetrahydrofolate + N2-Formyl-N1-(5-phospho-D-ribosyl)glycinamide in the cytosol. MNXR15637, no gene assigned.
- H2O + L-Glutamate + H+ + 2,3,4,5-Tetrahydrodipicolinate → LL-2,6-Diaminoheptanedioate + 2-Oxoglutarate in the cytosol. MNXR33992, no gene assigned.
- Citrate ⇌ H2O + cis-Aconitate in the cytosol. ACONT1, no gene assigned.
- cis-Aconitate + H2O ⇌ Isocitrate in the cytosol. ACONT2, no gene assigned.
- H+ + NADPH + 3-Dehydroshikimate → NADP+ + Shikimate in the cytosol. shikimate dehydrogenase, no gene assigned.
- NAD+ + Glycolate → H+ + NADH + Glyoxylate in the cytosol. Glycolate oxidase (nadh), no gene assigned.
- L-Alanine + Glyoxylate ⇌ Pyruvate + Glycine in the cytosol. serine-glyoxilate aminotransferase(2), no gene assigned.
- 0.0849442 L-Alanine + 0.050423 L-Arginine + 0.0405602 L-Asparagine + 0.050323 L-Aspartate + 0.00996374 L-Cysteine + 0.0556556 L-Glutamine + 0.0605881 L-Glutamate + 0.0738726 Glycine + 0.018619 L-Histidine + 0.0628011 L-Isoleucine + 0.114131 L-Leucine + 0.0418688 L-Lysine + 0.0196255 L-Methionine + 0.040158 L-Phenylalanine + 0.0513274 L-Proline + 0.0580707 L-Serine + 0.0549512 L-Threonine + 0.0154991 L-Tryptophan + 0.0291865 L-Tyrosine + 0.0674315 L-Valine + 4.32 ATP + 4.32 H2O → 4.32 ADP + 4.32 Phosphate + 4.32 H+ + Biomass Protein in the cytosol. BiomassProtein, no gene assigned.
- H+ + NADH + Pyruvate + Ammonium → NAD+ + H2O + L-Alanine in the cytosol. L-alanine dehydrogenase, no gene assigned.
- acyl carrier protein + Acetyl-CoA ⇌ CoA + Acetyl-ACP in the cytosol. Acetyl-CoA ACP transacylase, no gene assigned.
- D-Glucose 6-phosphate ⇌ D-Fructose 6-phosphate in the cytosol. Glucose-6-phosphate isomerase (2), no gene assigned.
- H+ + NADPH + Protochlorophyllide → NADP+ + Chlorophyllide a in the cytosol. protochlorophyllide oxidoreductase, no gene assigned.
- 0.726986 potassium + 0.0488094 Ammonium + 0.0325395 magnesium + 0.0193863 Calcium + 0.0292857 Fe2+ + 0.0292857 Fe3+ + 0.0129242 Cu2+ + 0.0130144 Mn2+ + 0.0130157 Molybdate + 0.0130157 Co2+ + 0.0129242 Zinc + 0.0162712 Sulfate + 0.0162712 Phosphate + 0.0162712 Sodium → Biomass Ion in the cytosol. BiomassIon, no gene assigned.
- O2 + (S)-Dihydroorotate ⇌ Hydrogen peroxide + Orotate in the cytosol. dihydoorotic acid dehydrogenase, no gene assigned.
- ATP + L-Threonine → ADP + H+ + L-Threonine O-3-phosphate in the cytosol. threonine-phosphate synthase, no gene assigned.
- Phosphoenolpyruvate + Shikimate 5-phosphate → Phosphate + 5-O-(1-Carboxyvinyl)-3-phosphoshikimate in the cytosol. 3-phosphoshikimate 1-carboxyvinyltransferase, irreversible, no gene assigned.
- 0.260952 dATP + 0.23825 dCTP + 0.238944 dGTP + 0.261854 dTTP + 3.36 ATP + 3.36 H2O → 3.36 ADP + 3.36 Phosphate + 3.36 H+ + Diphosphate + Biomass DNA in the cytosol. BiomassDNA, no gene assigned.
- H2O + L-Arginine → Ammonium + L-Citrulline in the cytosol. L-Arginine deiminase, no gene assigned.
- 2.66686 ATP + 0.259035 UTP + 0.234046 CTP + 0.250058 GTP + 2.41 H2O → 2.41 ADP + 2.41 Phosphate + 2.41 H+ + Diphosphate + Biomass RNA in the cytosol. BiomassRNA, no gene assigned.
- Hydrogen sulfide + O Acetyl L homoserine → H+ + Acetate + L-Homocysteine in the cytosol. O-Acetyl-L-homoserine acetate-lyase (adding methanethiol), no gene assigned.
- Lipid A Disaccharide → Biomass LPS in the cytosol. BiomassLPS, no gene assigned.
- NAD+ + 3-Hydroxy-2-methylpropanoate → H+ + NADH + (S)-Methylmalonate semialdehyde in the cytosol. 3-hydroxyisobutyrate dehydrogenase, no gene assigned.
- 0.147453 gamma-Carotene + 0.31261 beta-Carotene + 0.265419 Zeaxanthin + 0.230031 Echinenone + 0.00132253 gamma-Tocopherol + 0.0240463 alpha-Tocopherol + 0.0204399 delta-Tocopherol + 0.00132253 beta-Tocopherol → Biomass Pigment in the cytosol. BiomassPigment, no gene assigned.
- ATP + dAMP ⇌ ADP + dADP in the cytosol. deoxyadenylate kinase, no gene assigned.
- NAD+ + Phosphate + Glyceraldehyde 3-phosphate → H+ + NADH + 3-Phospho-D-glyceroyl phosphate in the cytosol. glyceraldehyde-3-phosphate dehydrogenase, no gene assigned.
- ATP + CO2 + 7,8-Diaminononanoate ⇌ ADP + 3 H+ + Phosphate + Dethiobiotin in the cytosol. dethiobiotin synthase, no gene assigned.